Cardiolipin Biosynthesis CL(14:0/18:3(9Z,12Z,15Z)/20:4(5Z,8Z,11Z,14Z)/20:4(8Z,11Z,14Z,17Z)) (SMP0083295, PW084313)

Organism: Caenorhabditis elegans
Category: Metabolic

Summary:
Cardiolipin (CL) is an important component of the inner mitochondrial membrane where it constitutes about 20% of the total lipid composition. It is essential for the optimal function of numerous enzymes that are involved in mitochondrial energy metabolism (Wikipedia). Cardiolipin biosynthesis occurs mainly in the mitochondria, but there also exists an alternative synthesis route for CDP-diacylglycerol that takes place in the endoplasmic reticulum. This second route may supplement this pathway. All membrane-localized enzymes are coloured dark green in the image. First, dihydroxyacetone phosphate (or glycerone phosphate) from glycolysis is used by the cytosolic enzyme glycerol-3-phosphate dehydrogenase [NAD(+)] to synthesize sn-glycerol 3-phosphate. Second, the mitochondrial outer membrane enzyme glycerol-3-phosphate acyltransferase esterifies an acyl-group to the sn-1 position of sn-glycerol 3-phosphate to form 1-acyl-sn-glycerol 3-phosphate (lysophosphatidic acid or LPA). Third, the enzyme 1-acyl-sn-glycerol-3-phosphate acyltransferase converts LPA into phosphatidic acid (PA or 1,2-diacyl-sn-glycerol 3-phosphate) by esterifying an acyl-group to the sn-2 position of the glycerol backbone. PA is then transferred to the inner mitochondrial membrane to continue cardiolipin synthesis. Fourth, magnesium-dependent phosphatidate cytidylyltransferase catalyzes the conversion of PA into CDP-diacylglycerol. Fifth, CDP-diacylglycerol--glycerol-3-phosphate 3-phosphatidyltransferase synthesizes phosphatidylglycerophosphate (PGP). Sixth, phosphatidylglycerophosphatase and protein-tyrosine phosphatase dephosphorylates PGP to form phosphatidylglycerol (PG). Last, cardiolipin synthase catalyzes the synthesis of cardiolipin by transferring a phosphatidyl group from a second CDP-diacylglycerol to PG.

Steps:
1. NADH + Dihydroxyacetone phosphate + Hydrogen Ion => NAD + Glycerol 3-phosphate; catalysed by Glycerol-3-phosphate dehydrogenase [NAD(+)], cytoplasmic (gpdh-2)
2. Tetradecanoyl-CoA + Glycerol 3-phosphate => Coenzyme A + LPA(14:0/0:0); catalysed by Probable glycerol-3-phosphate acyltransferase, mitochondrial (acl-6)
3. alpha-Linolenoyl-CoA + LPA(14:0/0:0) => Coenzyme A + PA(14:0/18:3(9Z,12Z,15Z)); catalysed by Putative 1-acyl-sn-glycerol-3-phosphate acyltransferase acl-1 (acl-1)
4. Transport: PA(14:0/18:3(9Z,12Z,15Z)) [Mitochondrial Outer Membrane] => PA(14:0/18:3(9Z,12Z,15Z)) [Mitochondrial Inner Membrane]
5. Cytidine triphosphate + PA(14:0/18:3(9Z,12Z,15Z)) => CDP-DG(14:0/18:3(9Z,12Z,15Z)) + Pyrophosphate; catalysed by Phosphatidate cytidylyltransferase (cdgs-1); EC 2.7.7.41
6. CDP-DG(14:0/18:3(9Z,12Z,15Z)) + Glycerol 3-phosphate => Cytidine monophosphate + PGP(14:0/18:3(9Z,12Z,15Z)); catalysed by CDP-diacylglycerol--glycerol-3-phosphate 3-phosphatidyltransferase (pgs-1); EC 2.7.8.5
7. Water + PGP(14:0/18:3(9Z,12Z,15Z)) => PG(14:0/18:3(9Z,12Z,15Z)) + Phosphate; catalysed by Uncharacterized protein (F13D11.3)
8. PG(14:0/18:3(9Z,12Z,15Z)) + CDP-DG(20:4(5Z,8Z,11Z,14Z)/20:4(8Z,11Z,14Z,17Z)) => Cytidine monophosphate + CL(14:0/18:3(9Z,12Z,15Z)/20:4(5Z,8Z,11Z,14Z)/20:4(8Z,11Z,14Z,17Z)); catalysed by Probable cardiolipin synthase (CMP-forming) (crls-1)

Linked pathways:
Glycolysis via Dihydroxyacetone phosphate

Proteins:
Probable glycerol-3-phosphate dehydrogenase 2 (gpdh-2, P34517); Probable cardiolipin synthase (CMP-forming) (crls-1, O01916); Uncharacterized protein (F13D11.3, Q19388); CDP-diacylglycerol--glycerol-3-phosphate 3-phosphatidyltransferase (pgs-1, Q9BL79); Phosphatidate cytidylyltransferase (cdgs-1, P53439); Putative 1-acyl-sn-glycerol-3-phosphate acyltransferase acl-1 (acl-1, Q93841); Probable glycerol-3-phosphate acyltransferase, mitochondrial (acl-6, Q22949)

Metabolites:
CDP-DG(14:0/18:3(9Z,12Z,15Z)); CDP-DG(20:4(5Z,8Z,11Z,14Z)/20:4(8Z,11Z,14Z,17Z)); CL(14:0/18:3(9Z,12Z,15Z)/20:4(5Z,8Z,11Z,14Z)/20:4(8Z,11Z,14Z,17Z)); Coenzyme A; Cytidine monophosphate; Cytidine triphosphate; Dihydroxyacetone phosphate; Glycerol 3-phosphate; Hydrogen Ion; LPA(14:0/0:0); NAD; NADH; PA(14:0/18:3(9Z,12Z,15Z)); PG(14:0/18:3(9Z,12Z,15Z)); PGP(14:0/18:3(9Z,12Z,15Z)); Phosphate; Pyrophosphate; Tetradecanoyl-CoA; Water; alpha-Linolenoyl-CoA

References:
PMID 22409430, PMID 28978773, PMID 26121959